One subsystem of AGORA2 Enterococcus faecium UAA825, a genome-scale metabolic model of Enterococcus faecium UAA825, version 2.01: 3 reactions and 1 gene.

reaction | equation | compartment | EC | gene rule | PMID
Myo-Inositol 1-Phosphatase | H2O + 1D-myo-inositol 1-phosphate(2-) -> myo-inositol + phosphate | cytosol | 3.1.3.25 | SKM_RS11450 | -
Myo-Inositol 3-Phosphatase | H2O + 1D-myo-inositol 3-phosphate(2-) -> myo-inositol + phosphate | cytosol | 3.1.3.25 | SKM_RS11450 | -
Myo-Inositol 4-Phosphatase | H2O + 1D-myo-inositol 4-phosphate(2-) -> myo-inositol + phosphate | cytosol | 3.1.3.25 | SKM_RS11450 | -

Subsystem: Inositol phosphate metabolism